Pathway: Galactose metabolism - Francisella tularensis subsp. holarctica PHIT-FT049
KEGG pathway fto00052
Organism: Francisella tularensis subsp. holarctica PHIT-FT049 (Prokaryotes > Bacteria > other Gammaproteobacteria > Francisella)
Projected from a reference pathway through KEGG orthologs, so not all of it need apply to this organism.
Class: Metabolism > Carbohydrate metabolism

Galactose degradation, Leloir pathway, galactose => alpha-D-glucose-1P (module M00632, partly present)
1. D-Galactose => alpha-D-Galactose. Reaction R10619. No gene is listed for this step.
2. alpha-D-Galactose => alpha-D-Galactose 1-phosphate. Reaction R01092. No gene is listed for this step.
3. alpha-D-Galactose 1-phosphate + UDP-glucose <=> UDP-alpha-D-galactose + D-Glucose 1-phosphate. UDP-glucose + alpha-D-Galactose 1-phosphate <=> D-Glucose 1-phosphate + UDP-alpha-D-galactose (R00955, EC 2.7.7.12). Catalysed by UDPglucose--hexose-1-phosphate uridylyltransferase: X557_07205.
4. UDP-alpha-D-galactose <=> UDP-glucose. UDP-glucose <=> UDP-alpha-D-galactose (R00291, EC 5.1.3.2). Catalysed by UDP-glucose 4-epimerase: X557_07415.

Further reactions
* alpha-D-Glucose <=> alpha-D-Glucose 6-phosphate. ATP + alpha-D-Glucose <=> ADP + alpha-D-Glucose 6-phosphate (R01786, EC 2.7.1.2). Catalysed by glucokinase: X557_02145; glucokinase: X557_06630, X557_07880.
* Sucrose => D-Glucose + D-Fructose. Sucrose + H2O <=> D-Fructose + D-Glucose (R00801, EC 3.2.1.26). Catalysed by beta-fructofuranosidase: X557_00285.
* Raffinose => Melibiose. Raffinose + H2O <=> Melibiose + D-Fructose (R02410, EC 3.2.1.26). Catalysed by beta-fructofuranosidase: X557_00285.
* Stachyose => D-Gal alpha 1->6D-Gal alpha 1->6D-Glucose. Stachyose + H2O <=> D-Gal alpha 1->6D-Gal alpha 1->6D-Glucose + D-Fructose (R03635, EC 3.2.1.26). Catalysed by beta-fructofuranosidase: X557_00285.
* D-Glucose 1-phosphate <=> UDP-glucose. UTP + D-Glucose 1-phosphate <=> Diphosphate + UDP-glucose (R00289, EC 2.7.7.9). Catalysed by UTP--glucose-1-phosphate uridylyltransferase: X557_06995.
* D-Glucose 1-phosphate <=> alpha-D-Glucose 6-phosphate (R00959, EC 5.4.2.2). Catalysed by phosphoglucomutase: X557_02605.
